Phenylalanine, tyrosine and tryptophan biosynthesis in Methylocystis bryophila
Subsystem of mbry_add_from_modelseed_4 (xinlia/BuildGEM), a genome-scale metabolic model of Methylocystis bryophila. It holds 18 reactions.
The model file names no subsystems; reactions are grouped by the subsystem or pathway that their identifiers have in BiGG, VMH, KEGG or MetaCyc, so a group may be only a fragment of its pathway.

reaction | equation | compartment | EC | gene rule | PMID
Phosphoenolpyruvate:D-erythrose-4-phosphate C-(1-carboxyvinyl)transferase (phosphate hydrolysing, 2-carboxy-2-oxoethyl-forming) | H2O + Phosphoenolpyruvate + D-Erythrose4-phosphate -> DAHP + Phosphate | cytosol | 2.5.1.54, 4.1.2.15 | - | -
2-Dehydro-3-deoxy-D-arabino-heptonate 7-phosphate phosphate-lyase (cyclyzing) | DAHP -> Phosphate + 5-Dehydroquinate | cytosol | 4.2.3.4 | - | -
3-Dehydroquinate hydro-lyase | 5-Dehydroquinate <-> H2O + 3-Dehydroshikimate | cytosol | 4.2.1.10 | - | -
Shikimate:NADP+ 3-oxidoreductase | NADP + Shikimate <-> 3-Dehydroshikimate + NADPH + H+ | cytosol | 1.1.1.25, 1.1.1.282 | - | -
N-(5-Phospho-beta-D-ribosyl)anthranilate ketol-isomerase | N-5-phosphoribosyl-anthranilate <-> 1-(2-carboxyphenylamino)-1-deoxyribulose 5-phosphate | cytosol | 5.3.1.24 | - | -
1-(2-Carboxyphenylamino)-1-deoxy-D-ribulose-5-phosphate carboxy-lyase(cyclizing) | 1-(2-carboxyphenylamino)-1-deoxyribulose 5-phosphate + H+ <-> H2O + CO2 + Indoleglycerol phosphate | cytosol | 4.1.1.48 | - | -
(1S,2R)-1-C-(indol-3-yl)glycerol 3-phosphate D-glyceraldehyde-3-phosphate-lyase | Indoleglycerol phosphate <-> indol + Glyceraldehyde3-phosphate | cytosol | 4.1.2.8, 4.2.1.20 | - | -
L-serine hydro-lyase (adding indole; L-tryptophan-forming) | L-Serine + indol -> H2O + L-Tryptophan | cytosol | 4.2.1.122, 4.2.1.20 | - | -
N-(5-Phospho-D-ribosyl)anthranilate:pyrophosphate phosphoribosyl-transferase | PPi + H+ + N-5-phosphoribosyl-anthranilate <-> Anthranilate + PRPP | cytosol | 2.4.2.18 | - | -
prephenate hydro-lyase (decarboxylating; phenylpyruvate-forming) | Prephenate + H+ <-> H2O + CO2 + Phenylpyruvate | cytosol | 4.2.1.51, 4.2.1.91 | - | -
L-arogenate hydro-lyase (decarboxylating; L-phenylalanine-forming) | Pretyrosine + H+ -> H2O + CO2 + L-Phenylalanine | cytosol | 4.2.1.51, 4.2.1.91 | - | -
Prephenate:NAD+ oxidoreductase(decarboxylating) | NAD + Prephenate <-> NADH + CO2 + p-hydroxyphenylpyruvate | cytosol | 1.3.1.12 | - | -
L-arogenate:NAD+ oxidoreductase | NAD + Pretyrosine -> NADH + CO2 + L-Tyrosine | cytosol | 1.3.1.43, 1.3.1.79 | - | -
ATP:shikimate 3-phosphotransferase | Shikimate + ATP -> ADP + H+ + 3-phosphoshikimate | cytosol | 2.7.1.71 | - | -
Phosphoenolpyruvate:3-phosphoshikimate 5-O-(1-carboxyvinyl)-transferase | 3-phosphoshikimate + Phosphoenolpyruvate <-> Phosphate + 5-O--1-Carboxyvinyl-3-phosphoshikimate | cytosol | 2.5.1.19 | - | -
5-O-(1-Carboxyvinyl)-3-phosphoshikimate phosphate-lyase (chorismate-forming) | 5-O--1-Carboxyvinyl-3-phosphoshikimate -> Chorismate + Phosphate | cytosol | 4.2.3.5 | - | -
chorismate pyruvate-lyase (amino-accepting; anthranilate-forming) | NH3 + Chorismate -> H2O + Pyruvate + H+ + Anthranilate | cytosol | 4.1.3.27 | - | -
Chorismate pyruvate-lyase (amino-accepting) | L-Glutamine + Chorismate -> Pyruvate + L-Glutamate + H+ + Anthranilate | cytosol | 4.1.3.27 | - | -